One subsystem of 143387.63 (emmamglass/ProbioticsAndWomensHealth), a genome-scale metabolic model of Fusobacterium necrophorum subsp. funduliforme: 4 reactions and 1 gene.
The model file names no subsystems; reactions are grouped by the subsystem or pathway that their identifiers have in BiGG, VMH, KEGG or MetaCyc, so a group may be only a fragment of its pathway.

- Limonene + NADPH + O2 + H+ => (-)-trans-Carveol + H2O + NADP in the cytosol. (-)-Limonene,NADPH:oxygen oxidoreductase (6-hydroxylating) (EC 1.14.13.48), encoded by ag:AAC25032.
- NADP + (-)-trans-Carveol <=> Carvol + NADPH + H+ in the cytosol. Carveol Dehydrogenase (EC 1.1.1.243), encoded by ag:AAC25032.
- NADPH + O2 + H+ + Limonene => Perillyl alcohol + H2O + NADP in the cytosol. (-)-Limonene,NADPH:oxygen oxidoreductase (7-hydroxylating) (EC 1.14.13.49), encoded by ag:AAC25032.
- H2O + Geranyldiphosphate <=> Fenchyl alcohol + PPi + H+ in the cytosol. Geranyl-Diphosphate Diphosphate-Lyase [Cyclizing, (-)-Endo-Fenchol-Forming] (EC 4.2.3.10), no gene assigned.

Subsystem: Monoterpenoid biosynthesis